Methionine and cysteine metabolism in Streptococcus pneumoniae gamPNI0373
Subsystem of AGORA2 Streptococcus pneumoniae gamPNI0373, a genome-scale metabolic model of Streptococcus pneumoniae gamPNI0373, version 2.01. It holds 20 reactions and 21 genes.

1. Methyltransferase, EC 2.1.1.-
   5 Methyltetrahydropteroyltri L glutamate + S-Adenosyl-L-homocysteine + H+ <-> S-Adenosyl-L-methionine + Tetrahydropteroyltri L glutamate  (cytosol)
   Genes: HMPREF1038_RS03015
   MetaNetX MNXR29256

2. S-adenosylhomocysteine nucleosidase reversible, EC 3.2.2.9
   S-Adenosyl-L-homocysteine + H2O <-> Adenine + S-Ribosyl-L-homocysteine  (cytosol)
   Genes: HMPREF1038_RS04985 and HMPREF1038_RS04985
   MetaNetX MNXR579

3. S-ribosylhomocysteine cleavage enzyme, EC 4.4.1.21
   S-Ribosyl-L-homocysteine -> 4,5-dihydroxy-2,3-pentanedione + L-homocysteine  (cytosol)
   Genes: HMPREF1038_RS01915
   MetaNetX MNXR4623

4. O-Acetyl-L-homoserine acetate-lyase, EC 2.5.1.49
   O-Acetyl-L-homoserine + Reduced thioredoxin + thiosulfate(2-) <-> Acetate + H+ + L-homocysteine + Sulfite + Oxidized thioredoxin  (cytosol)
   Genes: HMPREF1038_RS11760
   MetaNetX MNXR93985

5. cysteine synthase (Thiosulfate), EC 2.5.1.47
   O-Acetyl-L-serine + Reduced thioredoxin + thiosulfate(2-) <-> Acetate + L-cysteine + H+ + Sulfite + Oxidized thioredoxin  (cytosol)
   Genes: HMPREF1038_RS10905
   MetaNetX MNXR82091

6. Cysteine Desulfhydrase, EC 4.4.1.1
   L-cysteine + H2O -> Hydrogen sulfide + Ammonium + Pyruvate  (cytosol)
   Genes: HMPREF1038_RS03440
   MetaNetX MNXR82085

7. O-acetylhomoserine (thiol)-lyase, EC 2.5.1.49
   O-Acetyl-L-homoserine + Hydrogen sulfide -> Acetate + H+ + L-homocysteine  (cytosol)
   Genes: 697283.3.1208.peg or 697283.3.1209.peg
   MetaNetX MNXR30666

8. Cystathionine Beta-Synthase, EC 4.2.1.22
   L-homocysteine + L-serine -> L-cystathionine + H2O  (cytosol)
   Genes: 697283.3.2163_5.peg
   Rhea 10115; KEGG R01290; MetaNetX MNXR97019

9. cystathionine b-lyase, EC 4.4.1.8
   L-cystathionine + H2O -> L-homocysteine + Ammonium + Pyruvate  (cytosol)
   Genes: 697283.3.694_18.peg
   MetaNetX MNXR93712

10. 5 methyltetrahydropteroyltriglutamate homocysteine S methyltransferase, EC 2.1.1.14
   5 Methyltetrahydropteroyltri L glutamate + L-homocysteine -> L-methionine + Tetrahydropteroyltri L glutamate  (cytosol)
   Genes: 697283.3.605_18.peg
   MetaNetX MNXR7613

11. Methionine Adenosyltransferase, EC 2.5.1.6
   ATP + H2O + L-methionine -> S-Adenosyl-L-methionine + phosphate + Diphosphate  (cytosol)
   Genes: HMPREF1038_RS03805
   Rhea 21083; KEGG R00177; MetaNetX MNXR101407

12. L-methionine-S-oxide reductase, reversible, EC 1.8.4.13, 1.8.4.14
   L-Methionine Sulfoxide + Reduced thioredoxin <-> H2O + L-methionine + Oxidized thioredoxin  (cytosol)
   Genes: HMPREF1038_RS06580 or HMPREF1038_RS03375
   MetaNetX MNXR83306

13. O-succinylhomoserine lyase reversible, EC 4.2.99.9
   L-cysteine + O-Succinyl-L-homoserine <-> L-cystathionine + H+ + Succinate  (cytosol)
   Genes: HMPREF1038_RS07370
   MetaNetX MNXR15065

14. cysteine synthase, EC 2.5.1.47
   O-Acetyl-L-serine + Hydrogen sulfide -> Acetate + L-cysteine + H+  (cytosol)
   Genes: 697283.3.2163_5.peg
   MetaNetX MNXR30965

15. O-Acetyl-L-homoserine succinate-lyase (adding cysteine), EC 2.5.1.48
   O-Acetyl-L-homoserine + L-cysteine -> Acetate + L-cystathionine + H+  (cytosol)
   Genes: 697283.3.1491.peg
   MetaNetX MNXR79604

16. O-succinylhomoserine lyase (H2S), irreversible, EC 4.2.99.9
   Hydrogen sulfide + O-Succinyl-L-homoserine -> H+ + L-homocysteine + Succinate  (cytosol)
   Genes: HMPREF1038_RS11760
   MetaNetX MNXR32404

17. homoserine O-succinyltransferase, EC 2.3.1.46
   L-homoserine + Succinyl-CoA -> CoA + O-Succinyl-L-homoserine  (cytosol)
   Genes: 697283.3.1544.peg
   MetaNetX MNXR3051

18. O-succinylhomoserine lyase (elimination)
   H2O + O-Succinyl-L-homoserine -> 2-Oxobutanoate + H+ + Ammonium + Succinate  (cytosol)
   Genes: HMPREF1038_RS07370

19. Serine acetyltransferase (EC 2.3.1.30)
   Acetyl-CoA + L-serine -> O-Acetyl-L-serine + CoA  (cytosol)
   Genes: 697283.3.2050_3.peg or 697283.3.608_1.peg
   MetaNetX MNXR4808

20. L-Serine Ammonia-Lyase Ec:4.3.1.17
   L-serine -> Ammonium + Pyruvate  (cytosol)
   Genes: HMPREF1038_RS00810 and HMPREF1038_RS00805
   MetaNetX MNXR84190

Genes: HMPREF1038_RS03015, HMPREF1038_RS04985, 697283.3.1208.peg, 697283.3.1209.peg, HMPREF1038_RS11760, HMPREF1038_RS03440, 697283.3.2163_5.peg, HMPREF1038_RS10905, 697283.3.694_18.peg, 697283.3.1544.peg, HMPREF1038_RS03805, 697283.3.1491.peg, HMPREF1038_RS06580, HMPREF1038_RS03375, 697283.3.605_18.peg, HMPREF1038_RS01915, 697283.3.2050_3.peg, 697283.3.608_1.peg, HMPREF1038_RS07370, HMPREF1038_RS00810, HMPREF1038_RS00805